Beta-alanine metabolism in Porphyromonadaceae nov ERR2221374
Subsystem of AGORA2 Porphyromonadaceae nov ERR2221374, a genome-scale metabolic model of Porphyromonadaceae nov ERR2221374, version 2.01. It holds 4 reactions and 2 genes.
Reactions are grouped by the subsystem they have in other AGORA2 strains.

1. Aminobutyraldehyde Dehydrogenase, EC 1.2.1.-, 1.2.1.19, 1.2.1.3
   4-Aminobutanal + H2O + NAD+ -> 4-Aminobutanoate + 2 H+ + NADH  (cytoplasm)
   Genes: ERR2221374.contigs.RAST.CDS.2756

2. 4-Aminobutyraldehyde:nad[c]+ oxidoreductase, EC 1.2.1.3
   4-Aminobutanal + H2O + NADP+ <-> 4-Aminobutanoate + 2 H+ + NADPH  (cytoplasm)
   Genes: ERR2221374.contigs.RAST.CDS.2756

3. Aspartate 1-Decarboxylase, EC 4.1.1.11, 4.1.1.15
   L-aspartate + H+ -> beta-alanine + CO2  (cytoplasm)
   Genes: ERR2221374.contigs.RAST.CDS.1706

4. Beta-Aminopropion Aldehyde:NAD+ Oxidoreductase
   beta-Aminopropion aldehyde + H2O + NAD+ -> beta-alanine + 2 H+ + NADH  (cytoplasm)
   Genes: ERR2221374.contigs.RAST.CDS.2756

Genes: ERR2221374.contigs.RAST.CDS.2756, ERR2221374.contigs.RAST.CDS.1706